# Cardiolipin Biosynthesis CL(i-13:0/a-13:0/i-16:0/a-25:0)[rac] (SMP0357667)

Organism: Homo sapiens
Category: Metabolite Pathway / Metabolic

## Summary
Cardiolipin (CL) is an important component of the inner mitochondrial membrane where it constitutes about 20% of the total lipid composition. It is essential for the optimal function of numerous enzymes that are involved in mitochondrial energy metabolism (Wikipedia). Cardiolipin biosynthesis occurs mainly in the mitochondria, but there also exists an alternative synthesis route for CDP-diacylglycerol that takes place in the endoplasmic reticulum. This second route may supplement this pathway. All membrane-localized enzymes are coloured dark green in the image. First, dihydroxyacetone phosphate (or glycerone phosphate) from glycolysis is used by the cytosolic enzyme glycerol-3-phosphate dehydrogenase [NAD(+)] to synthesize sn-glycerol 3-phosphate. Second, the mitochondrial outer membrane enzyme glycerol-3-phosphate acyltransferase esterifies an acyl-group to the sn-1 position of sn-glycerol 3-phosphate to form 1-acyl-sn-glycerol 3-phosphate (lysophosphatidic acid or LPA). Third, the enzyme 1-acyl-sn-glycerol-3-phosphate acyltransferase converts LPA into phosphatidic acid (PA or 1,2-diacyl-sn-glycerol 3-phosphate) by esterifying an acyl-group to the sn-2 position of the glycerol backbone. PA is then transferred to the inner mitochondrial membrane to continue cardiolipin synthesis. Fourth, magnesium-dependent phosphatidate cytidylyltransferase catalyzes the conversion of PA into CDP-diacylglycerol. Fifth, CDP-diacylglycerol--glycerol-3-phosphate 3-phosphatidyltransferase synthesizes phosphatidylglycerophosphate (PGP). Sixth, phosphatidylglycerophosphatase and protein-tyrosine phosphatase dephosphorylates PGP to form phosphatidylglycerol (PG). Last, cardiolipin synthase catalyzes the synthesis of cardiolipin by transferring a phosphatidyl group from a second CDP-diacylglycerol to PG. It requires a divalent metal cation cofactor.

## Reactions among these elements
1. Dihydroxyacetone phosphate + NADH => Glycerol 3-phosphate + NAD; catalyst: Glycerol-3-phosphate dehydrogenase [NAD(+)], cytoplasmic (GPD1)
2. Isotridecanoyl-CoA + Glycerol 3-phosphate => Coenzyme A + LysoPA(i-13:0/0:0); catalyst: Glycerol-3-phosphate acyltransferase (GPAM)
3. LysoPA(i-13:0/0:0) + Anteisotridecanoyl-CoA => PA(i-13:0/a-13:0) + Coenzyme A; catalyst: 1-Acyl-sn-glycerol-3-phosphate acyltransferase epsilon (AGPAT5)
4. Cytidine triphosphate + PA(i-13:0/a-13:0) => Pyrophosphate + CDP-DG(i-13:0/a-13:0); catalyst: Phosphatidate cytidylyltransferase 2 (CDS2)
5. CDP-DG(i-13:0/a-13:0) + Glycerol 3-phosphate => PGP(i-13:0/a-13:0) + Cytidine monophosphate; catalyst: CDP-diacylglycerol--glycerol-3-phosphate 3-phosphatidyltransferase, mitochondrial (PGS1)

## Proteins
Glycerol-3-phosphate dehydrogenase [NAD(+)], cytoplasmic (GPD1, P21695); 1-Acyl-sn-glycerol-3-phosphate acyltransferase epsilon (AGPAT5, Q9NUQ2); Phosphatidate cytidylyltransferase 2 (CDS2, O95674); CDP-diacylglycerol--glycerol-3-phosphate 3-phosphatidyltransferase, mitochondrial (PGS1, Q32NB8); Phosphatidylglycerophosphatase and protein-tyrosine phosphatase 1 (PTPMT1, Q8WUK0); Cardiolipin synthase (CRLS1, Q9UJA2); Glycerol-3-phosphate acyltransferase

## Genes in the diagram
GPAM

## Metabolites
Anteisotridecanoyl-CoA; CDP-DG(i-13:0/a-13:0); CDP-DG(i-16:0/a-25:0); Coenzyme A; Cytidine monophosphate; Cytidine triphosphate; Dihydroxyacetone phosphate; Glycerol 3-phosphate; Hydrogen Ion; Isotridecanoyl-CoA; LysoPA(i-13:0/0:0); NAD; NADH; PA(i-13:0/a-13:0); PG(16:0/16:0); PGP(i-13:0/a-13:0); Phosphate; Pyrophosphate; Water

## References
PMID 16678169, PMID 21173190, PMID 22409430, PMID 16460752, PMID 24549054, PMID 7772607, PMID 14702039, PMID 17974005